# Biosynthesis of nucleotide sugars - Aurantimicrobium photophilum
KEGG pathway aum01250
Organism: Aurantimicrobium photophilum (Prokaryotes > Bacteria > Actinomycetota > Aurantimicrobium)
Genes are placed on KEGG's reference pathway by orthology. The organism may not use every step.
Class: Pathway map

[UDP-MurNAc biosynthesis, Fru-6P => UDP-MurNAc (module M00995, complete in this genome)]
1) D-Fructose 6-phosphate => D-Glucosamine 6-phosphate. L-Glutamine + D-Fructose 6-phosphate <=> L-Glutamate + D-Glucosamine 6-phosphate (R00768, EC 2.6.1.16). Catalysed by glutamine---fructose-6-phosphate transaminase (isomerizing): AURMO_00224.
2) D-Glucosamine 6-phosphate => alpha-D-Glucosamine 1-phosphate. alpha-D-Glucosamine 1-phosphate <=> D-Glucosamine 6-phosphate (R02060, EC 5.4.2.10). Catalysed by phosphoglucosamine mutase: AURMO_00222.
3) alpha-D-Glucosamine 1-phosphate => N-Acetyl-alpha-D-glucosamine 1-phosphate. Acetyl-CoA + alpha-D-Glucosamine 1-phosphate <=> CoA + N-Acetyl-alpha-D-glucosamine 1-phosphate (R05332, EC 2.3.1.157). Catalysed by bifunctional UDP-N-acetylglucosamine pyrophosphorylase / glucosamine-1-phosphate N-acetyltransferase: AURMO_01351.
4) N-Acetyl-alpha-D-glucosamine 1-phosphate => UDP-N-acetyl-alpha-D-glucosamine. UTP + N-Acetyl-alpha-D-glucosamine 1-phosphate <=> Diphosphate + UDP-N-acetyl-alpha-D-glucosamine (R00416, EC 2.7.7.23). Catalysed by bifunctional UDP-N-acetylglucosamine pyrophosphorylase / glucosamine-1-phosphate N-acetyltransferase: AURMO_01351.
5) UDP-N-acetyl-alpha-D-glucosamine => UDP-N-acetyl-3-(1-carboxyvinyl)-D-glucosamine. Phosphoenolpyruvate + UDP-N-acetyl-alpha-D-glucosamine <=> UDP-N-acetyl-3-(1-carboxyvinyl)-D-glucosamine + Orthophosphate (R00660, EC 2.5.1.7). Catalysed by UDP-N-acetylglucosamine 1-carboxyvinyltransferase: AURMO_00578.
6) UDP-N-acetyl-3-(1-carboxyvinyl)-D-glucosamine => UDP-N-acetylmuramate. UDP-N-acetylmuramate + NAD+ <=> UDP-N-acetyl-3-(1-carboxyvinyl)-D-glucosamine + NADH + H+ (R03191, EC 1.3.1.98). Catalysed by UDP-N-acetylmuramate dehydrogenase: AURMO_01480. Alternatively: UDP-N-acetylmuramate + NADP+ <=> UDP-N-acetyl-3-(1-carboxyvinyl)-D-glucosamine + NADPH + H+ (R03192, EC 1.3.1.98). Catalysed by UDP-N-acetylmuramate dehydrogenase: AURMO_01480.

[UDP-Glc biosynthesis, Glc => UDP-Glc (module M00549, complete in this genome)]
1) alpha-D-Glucose => alpha-D-Glucose 6-phosphate. ATP + alpha-D-Glucose <=> ADP + alpha-D-Glucose 6-phosphate (R01786, EC 2.7.1.2). Catalysed by glucokinase: AURMO_00951. Alternatively: Polyphosphate + alpha-D-Glucose <=> Polyphosphate + alpha-D-Glucose 6-phosphate (R02189, EC 2.7.1.63). Catalysed by polyphosphate glucokinase: AURMO_00732.
2) alpha-D-Glucose 6-phosphate => D-Glucose 1-phosphate. D-Glucose 1-phosphate <=> alpha-D-Glucose 6-phosphate (R00959, EC 5.4.2.2). Catalysed by phosphoglucomutase: AURMO_00084.
3) D-Glucose 1-phosphate => UDP-glucose. UTP + D-Glucose 1-phosphate <=> Diphosphate + UDP-glucose (R00289, EC 2.7.7.9). Catalysed by UTP--glucose-1-phosphate uridylyltransferase: AURMO_01614.

[dTDP-L-Rha biosynthesis, Glc-1P => dTDP-L-Rha (module M00793, complete in this genome)]
1) D-Glucose 1-phosphate => dTDP-glucose. dTTP + D-Glucose 1-phosphate <=> Diphosphate + dTDP-glucose (R02328, EC 2.7.7.24). Catalysed by glucose-1-phosphate thymidylyltransferase: AURMO_00445.
2) dTDP-glucose => dTDP-4-oxo-6-deoxy-D-glucose. dTDP-glucose <=> dTDP-4-oxo-6-deoxy-D-glucose + H2O (R06513, EC 4.2.1.46). Catalysed by dTDP-glucose 4,6-dehydratase: AURMO_00421.
3) dTDP-4-oxo-6-deoxy-D-glucose <=> dTDP-4-dehydro-beta-L-rhamnose (R06514, EC 5.1.3.13). Catalysed by dTDP-4-dehydrorhamnose 3,5-epimerase/reductase: AURMO_00422.
4) dTDP-4-dehydro-beta-L-rhamnose => dTDP-L-rhamnose. dTDP-L-rhamnose + NADP+ <=> dTDP-4-dehydro-beta-L-rhamnose + NADPH + H+ (R02777, EC 1.1.1.133). Catalysed by dTDP-4-dehydrorhamnose 3,5-epimerase/reductase: AURMO_00422.

[GDP-Man biosynthesis, Fru-6P => GDP-Man (module M01000, complete in this genome)]
1) D-Fructose 6-phosphate <=> D-Mannose 6-phosphate. D-Mannose 6-phosphate <=> D-Fructose 6-phosphate (R00772, EC 5.3.1.8). Catalysed by mannose-6-phosphate isomerase: AURMO_00377.
2) D-Mannose 6-phosphate <=> D-Mannose 1-phosphate (R01818, EC 5.4.2.8). Catalysed by phosphomannomutase: AURMO_00383, AURMO_01528.
3) D-Mannose 1-phosphate => GDP-mannose. GTP + D-Mannose 1-phosphate <=> Diphosphate + GDP-mannose (R00885, EC 2.7.7.13). Catalysed by mannose-1-phosphate guanylyltransferase: AURMO_00358.

[Further reactions]
  UDP-2-acetamido-3-amino-2,3-dideoxy-alpha-D-glucuronate => UDP-2,3-diacetamido-2,3-dideoxy-alpha-D-glucuronate. Acetyl-CoA + UDP-2-acetamido-3-amino-2,3-dideoxy-alpha-D-glucuronate <=> CoA + UDP-2,3-diacetamido-2,3-dideoxy-alpha-D-glucuronate (R10100, EC 2.3.1.201). Catalysed by UDP-2-acetamido-3-amino-2,3-dideoxy-glucuronate N-acetyltransferase: AURMO_00442.
  dTDP-4-oxo-6-deoxy-D-glucose => dTDP-4-amino-4,6-dideoxy-D-galactose. dTDP-4-amino-4,6-dideoxy-D-galactose + 2-Oxoglutarate <=> dTDP-4-oxo-6-deoxy-D-glucose + L-Glutamate (R04438, EC 2.6.1.59). Catalysed by dTDP-4-amino-4,6-dideoxygalactose transaminase: AURMO_00460.
  UDP-glucose => UDP-glucuronate. UDP-glucose + H2O + 2 NAD+ <=> UDP-glucuronate + 2 NADH + 2 H+ (R00286, EC 1.1.1.22). Catalysed by UDPglucose 6-dehydrogenase: AURMO_00307.
  UDP-glucose <=> UDP-alpha-D-galactose (R00291, EC 5.1.3.2). Catalysed by UDP-glucose 4-epimerase: AURMO_00423.
  D-Glucose 1-phosphate => ADP-glucose. ATP + D-Glucose 1-phosphate <=> Diphosphate + ADP-glucose (R00948, EC 2.7.7.27). Catalysed by glucose-1-phosphate adenylyltransferase: AURMO_00891.
  alpha-D-Glucose 6-phosphate <=> D-Fructose 6-phosphate (R13199, EC 5.3.1.9). Catalysed by glucose-6-phosphate isomerase: AURMO_00673.
  D-Fructose => D-Fructose 6-phosphate. ATP + D-Fructose <=> ADP + D-Fructose 6-phosphate (R00760, EC 2.7.1.4). Catalysed by fructokinase: AURMO_01346.

[Modules complete in this genome]
  UDP-Glc biosynthesis, Glc => UDP-Glc (M00549)
  dTDP-L-Rha biosynthesis, Glc-1P => dTDP-L-Rha (M00793)
  UDP-GlcNAc biosynthesis, prokaryotes, Fru-6P => UDP-GlcNAc (M00909)
  UDP-MurNAc biosynthesis, Fru-6P => UDP-MurNAc (M00995)
  GDP-Man biosynthesis, Fru-6P => GDP-Man (M01000)
